Reactions with no subsystem in Enterococcus faecium 1141733
Subsystem of AGORA2 Enterococcus faecium 1141733, a genome-scale metabolic model of Enterococcus faecium 1141733, version 2.01. It holds 12 reactions and 14 genes.

1. ATP synthase (four protons for one ATP), EC 3.6.3.14
   ADP [cytosol] + 4 H+ [extracellular space] + phosphate [cytosol] -> ATP [cytosol] + H2O [cytosol] + 3 H+ [cytosol]
   Genes: unknown genes and EFSG_RS07665 and unknown gene and EFSG_RS07675 and EFSG_RS07655 and unknown gene and EFSG_RS07670 and EFSG_RS07660

2. Fe2 NAD oxidoreductase
   2 Fe2+ + H+ + NAD+ <-> 2 Fe3+ + NADH  (cytosol)
   Genes: EFSG_RS17350 or EFSG_RS17640

3. bio1
   0.0079397 10-Formyltetrahydrofolate + 0.0079397 2-Demethylmenaquinone 8 + 0.0079397 5-Methyltetrahydrofolate + 0.0079397 acyl carrier protein + 0.0018061 Peptidoglycan polymer (n subunits) + 0.0079397 Adenosylcobalamin + 0.0018061 Anteisoheptadecanoyllipoteichoic acid (n=24), linked, unsubstituted + 0.0018061 Anteisoheptadecanoyllipoteichoic acid (n=24), linked, N-acetyl-D-glucosamine + 0.0018061 Anteisoheptadecanoyllipoteichoic acid (n=24), linked, D-alanine substituted + 0.0018061 Anteisoheptadecanoyllipoteichoic acid (n=24), linked, glucose substituted + 0.26756 L-alanine + 0.0079397 S-Adenosyl-L-methionine + 0.1934 L-arginine + 0.14833 L-asparagine + 0.14833 L-aspartate + 41.2914 ATP + 0.0079397 calcium(2+) + 0.0079397 Chloride + 0.0085871 cardiolipin (tetraoctadecanoyl, n-C18:0) + 0.0085871 cardiolipin (14-methyl-hexadecanoyl, anteiso-C17) + 0.0085871 cardiolipin (15-methyl-hexadecanoyl, iso-C17) + 0.0079397 CoA + 0.0079397 Co2+ + 0.026124 CTP + 0.0079397 Cu2+ + 0.056954 L-cysteine + 0.016287 dATP + 0.010589 dCTP + 0.010589 dGTP + DNA replication + 0.016287 dTTP + 0.0079397 FAD + 0.0079397 Fe2+ + 0.0079397 Fe3+ + 0.261 L-glutamine + 0.261 L-glutamate + 0.40933 Glycine + 0.0018061 glycerol teichoic acid (n=45), linked, unsubstituted + 0.0018061 glycerol teichoic acid (n=45), linked, D-ala substituted + 0.0018061 glycerol teichoic acid (n=45), linked, glucose substituted + 0.0079397 Reduced glutathione + 0.042403 GTP + 41.257 H+ + 0.081948 L-histidine + 0.0018061 Isoheptadecanoyllipoteichoic acid (n=24), linked, unsubstituted + 0.0018061 Isoheptadecanoyllipoteichoic acid (n=24), linked, N-acetyl-D-glucosamine + 0.0018061 Isoheptadecanoyllipoteichoic acid (n=24), linked, D-alanine substituted + 0.0018061 Isoheptadecanoyllipoteichoic acid (n=24), linked, glucose substituted + 0.27043 L-isoleucine + 0.0079397 potassium + 0.34746 L-leucine + 0.3237 L-lysine + 0.1135 L-methionine + 0.0079397 magnesium + 0.0079397 Mn2+ + 0.0079397 Menaquinone 8 + 0.0079397 NAD+ + 0.0079397 NADP+ + 0.0085871 phosphatidylethanolamine (dioctadecanoyl, n-C18:0) + 0.0085871 Phosphatidylethanolamine (14-methyl-hexadecanoyl, anteiso-C17) + 0.0085871 Phosphatidylethanolamine (15-methyl-hexadecanoyl, iso-C17) + 0.0085871 Phosphatidylglycerol (dioctadecanoyl, n-C18:0) + 0.0085871 Phosphatidylglycerol (14-methyl-hexadecanoyl, anteiso-C17) + 0.0085871 Phosphatidylglycerol (15-methyl-hexadecanoyl, iso-C17) + 0.17619 L-phenylalanine + 0.0079397 Protoheme + 0.16103 L-proline + Protein biosynthesis + 0.0079397 Putrescine + 0.0079397 Pyridoxal 5-phosphate + 0.0079397 Ubiquinone-8 + 0.0079397 Riboflavin + RNA transcription + 0.21675 L-serine + 0.0079397 Siroheme + 0.0079397 sulfate + 0.0079397 Spermidine + 0.0018061 Stearoyllipoteichoic acid (n=24), linked, unsubstituted + 0.0018061 Stearoyllipoteichoic acid (n=24), linked, N-acetyl-D-glucosamine + 0.0018061 Stearoyllipoteichoic acid (n=24), linked, D-alanine substituted + 0.0018061 Stearoyllipoteichoic acid (n=24), linked, glucose substituted + 0.0018061 minor teichoic acid (acetylgalactosamine glucose phosphate, n=30) + 0.0079397 5,6,7,8-Tetrahydrofolate + 0.0079397 Thiamine diphosphate + 0.18684 L-threonine + 0.054496 L-tryptophan + 0.11104 L-tyrosine + 0.0018061 Undecaprenyl diphosphate + 0.001806 UDP-D-glucuronate + 0.028225 UTP + 0.30772 L-valine + 0.0079397 Zinc -> 0.0072242 Peptidoglycan polymer (n-1 subunits) + 41.257 ADP + 0.0079397 apoprotein + Produced biomass + 0.0079397 Cobinamide + 0.0079397 5,6-Dimethylbenzimidazole + 45.354 H2O + 41.2491 phosphate + 0.1849 Diphosphate  (cytosol)

4. flavin reductase (NAD), EC 1.5.1.36, 1.5.1.41
   H+ + NADH + Riboflavin -> NAD+ + Reduced riboflavin  (cytosol)
   Genes: EFSG_RS15895

5. frdo, EC 1.18.1.2
   Reduced ferredoxin + NADP+ -> Oxidized ferredoxin + H+ + NADPH  (cytosol)
   Genes: WP_002310191.1

6. NADH dehydrogenase (menaquinone-8 & 0 protons), EC 1.6.5.3
   H+ + Menaquinone 8 + NADH -> Menaquinol 8 + NAD+  (cytosol)
   Genes: EFSG_RS17050 or WP_002310575.1

7. NADH dehydrogenase (ubiquinone-8 ), EC 1.6.5.3
   H+ + NADH + Ubiquinone-8 -> NAD+ + Ubiquinol-8  (cytosol)
   Genes: EFSG_RS17050 or WP_002310575.1

8. NADH dehydrogenase (ubiquinone-8 & 3.5 protons), EC 1.6.5.3
   4.5 H+ [cytosol] + NADH [cytosol] + Ubiquinone-8 [cytosol] -> 3.5 H+ [extracellular space] + NAD+ [cytosol] + Ubiquinol-8 [cytosol]
   Genes: WP_002309372.1

9. NADH dehydrogenase (menaquinone-8 & 2 protons), EC 1.6.5.3
   3 H+ [cytosol] + Menaquinone 8 [cytosol] + NADH [cytosol] -> 2 H+ [extracellular space] + Menaquinol 8 [cytosol] + NAD+ [cytosol]
   Genes: WP_002309372.1

10. NADH dehydrogenase (demethylmenaquinone-8 & 2.8 protons), EC 1.6.5.3
   2-Demethylmenaquinone 8 [cytosol] + 3.8 H+ [cytosol] + NADH [cytosol] -> 2-Demethylmenaquinol 8 [cytosol] + 2.8 H+ [extracellular space] + NAD+ [cytosol]
   Genes: WP_002309372.1

11. NADH dehydrogenase (demethylmenaquinone-8 & 0 protons), EC 1.6.5.3
   2-Demethylmenaquinone 8 + H+ + NADH -> 2-Demethylmenaquinol 8 + NAD+  (cytosol)
   Genes: EFSG_RS17050 or WP_002310575.1

12. sn-glycerol 3-phosphate:quinone oxidoreductase
   Glycerol 3-phosphate + Chinone <-> Dihydroxyacetone phosphate + Hydroquinone  (cytosol)
   Genes: WP_002291040.1 or WP_002308606.1

Genes: EFSG_RS07665, EFSG_RS07675, EFSG_RS07655, EFSG_RS07670, EFSG_RS07660, EFSG_RS17350, EFSG_RS17640, EFSG_RS15895, WP_002310191.1, EFSG_RS17050, WP_002310575.1, WP_002309372.1, WP_002291040.1, WP_002308606.1